One subsystem of 38289.55 (emmamglass/PATHGENN), a genome-scale metabolic model of Corynebacterium jeikeium: 3 reactions and 1 gene.
The model file names no subsystems; reactions are grouped by the subsystem or pathway that their identifiers have in BiGG, VMH, KEGG or MetaCyc, so a group may be only a fragment of its pathway.
Identifiers like cts:Ctha_1271 are KEGG genes, often of other species, which seem to stand in for this genome's matching genes.

- NADPH + H+ + Geranylgeranyl diphosphate <=> Dihydrogeranylgeranyl diphosphate + NADP in the cytosol. RXN-7658 (EC 1.3.1.-), encoded by cts:Ctha_1271.
- NADPH + H+ + Dihydrogeranylgeranyl diphosphate <=> NADP + Tetrahydrogeranylgeranyl diphosphate in the cytosol. RXN-7659 (EC 1.3.1.-), encoded by cts:Ctha_1271.
- Tetrahydrogeranylgeranyl diphosphate + NADPH + H+ <=> Phytyl diphosphate + NADP in the cytosol. RXN-7660 (EC 1.3.1.-), encoded by cts:Ctha_1271.

Subsystem: phytyl diphosphate biosynthesis